Gut microbiome atlas model msp_1808: Arginine and proline metabolism
Organism: Prevotella veroralis (metagenomic species pangenome msp_1808)
7 reactions.
The model file names no subsystems; reactions are grouped by the subsystem or pathway that their identifiers have in BiGG, VMH, KEGG or MetaCyc, so a group may be only a fragment of its pathway.

1. L-Arginine carboxy-lyase (rxn00405), EC 4.1.1.19
   L-Arginine + H+ -> CO2 + Agmatine  (cytosol)

2. Agmatine iminohydrolase (rxn01029), EC 3.5.3.12
   H2O + Agmatine -> NH3 + N-Carbamoylputrescine  (cytosol)

3. N-Carbamoylputrescine amidohydrolase (rxn00853), EC 3.5.1.53
   H2O + 2 H+ + N-Carbamoylputrescine -> CO2 + NH3 + Putrescine  (cytosol)

4. Acetyl-CoA:alkane-alpha,omega-diamine N-acetyltransferase (rxn00855), EC 2.3.1.57
   Acetyl-CoA + Putrescine -> CoA + H+ + N-Acetylputrescine  (cytosol)

5. putrescine:2-oxoglutarate aminotransferase (rxn00856), EC 2.6.1.29, 2.6.1.82
   2-Oxoglutarate + Putrescine <-> L-Glutamate + 4-Aminobutanal  (cytosol)

6. 4-aminobutanal:NAD+ 1-oxidoreductase (rxn01851), EC 1.2.1.19, 1.2.1.3
   H2O + NAD + 4-Aminobutanal -> NADH + 2 H+ + GABA  (cytosol)

7. alpha-Aminobutyryl histidine hydrolase (rxn01464), EC 3.4.13.3
   H2O + Homocarnosine <-> L-Histidine + GABA  (cytosol)